Galactose metabolism in Acidaminococcus massiliensis (metagenomic species pangenome msp_0488)
Subsystem of Gut microbiome atlas model msp_0488, a genome-scale metabolic model of Acidaminococcus massiliensis (metagenomic species pangenome msp_0488). It holds 17 reactions.
The model file names no subsystems; reactions are grouped by the subsystem or pathway that their identifiers have in BiGG, VMH, KEGG or MetaCyc, so a group may be only a fragment of its pathway.

- UDP-glucose <=> UDP-galactose in the cytosol. UDPglucose 4-epimerase (EC 5.1.3.2), no gene assigned.
- UDP-galactose <=> UDP-D-galacto-1,4-furanose in the cytosol. UDP-D-galactopyranose furanomutase (EC 5.4.99.9), no gene assigned.
- H2O + Galactosylglycerol => Glycerol + Galactose in the cytosol. Galactosylglycerol galactohydrolase (EC 3.2.1.22), no gene assigned.
- ATP + Galactose => ADP + D-Galactose 1-phosphate in the cytosol. ATP:D-galactose 1-phosphotransferase (EC 2.7.1.6), no gene assigned.
- H2O + Galactinol => Galactose + L-Inositol in the cytosol. 1-alpha-D-Galactosyl-myo-inositol galactohydrolase (EC 3.2.1.22), no gene assigned.
- H2O + Epimelibiose => Galactose + D-Mannose in the cytosol. Epimelibiose galactohydrolase (EC 3.2.1.22), no gene assigned.
- H2O + Melibiitol => Galactose + Sorbitol in the cytosol. Melibiitol galactohydrolase (EC 3.2.1.22), no gene assigned.
- D-Galactonate => H2O + 2-Dehydro-3-deoxy-D-galactonate in the cytosol. D-Galactonate hydro-lyase (EC 4.2.1.6), no gene assigned.
- ATP + D-Tagatose 6-phosphate => ADP + D-Tagatose 1,6-biphosphate in the cytosol. ATP:D-tagatose-6-phosphate 1-phosphotransferase (EC 2.7.1.11, 2.7.1.144, 2.7.1.145, 2.7.1.56), no gene assigned.
- ITP + D-Tagatose 6-phosphate <=> IDP + D-Tagatose 1,6-biphosphate in the cytosol. ITP:D-Tagatose 6-phosphate 1-phosphotransferase (EC 2.7.1.11), no gene assigned.
- CTP + D-Tagatose 6-phosphate => CDP + D-Tagatose 1,6-biphosphate in the cytosol. CTP:D-Tagatose 6-phosphate 1-phosphotransferase (EC 2.7.1.11), no gene assigned.
- UTP + D-Tagatose 6-phosphate => UDP + D-Tagatose 1,6-biphosphate in the cytosol. UTP:D-Tagatose 6-phosphate 1-phosphotransferase (EC 2.7.1.11), no gene assigned.
- H2O + Stachyose => Galactose + Melitose in the cytosol. a-galactosidase (stachyose) (EC 3.2.1.22), no gene assigned.
- H2O + Melitose => Sucrose + Galactose in the cytosol. Raffinose galactohydrolase (EC 3.2.1.22), no gene assigned.
- H2O + Sucrose => D-Glucose + D-Fructose in the cytosol. alpha-D-Glucoside glucohydrolase (EC 3.2.1.20, 3.2.1.26, 3.2.1.48), no gene assigned.
- H2O + Manninotriose => Galactose + Melibiose in the cytosol. rxn03838 (EC 3.2.1.22), no gene assigned.
- H2O + Melibiose => D-Glucose + Galactose in the cytosol. alpha-D-Glucoside glucohydrolase (EC 3.2.1.20, 3.2.1.22), no gene assigned.